Generated from BioCyc Pathway/Genome Database (bernardnguyen/RetSynth): PWY-5659, COLANSYN-PWY, PWY-7323, PWY-7456, PWY-882, PWY-7586
Organism: an organism or community that the file does not name
3 reactions and 5 genes.

- alpha-D-mannose 1-phosphate <-> beta-D-mannopyranose 6-phosphate in the CCO-CYTOSOL. PHOSMANMUT-RXN-MANNOSE-1P//CPD-15711.22. (EC 5.4.2.8), encoded by (b2048) or (PA5322) or (AT2G45790) or (G-10180) or () or (G-151).
- alpha-D-mannose 1-phosphate <-> alpha-D-mannopyranose 6-phosphate in the CCO-CYTOSOL. PHOSMANMUT-RXN-MANNOSE-1P//MANNOSE-6P.23. (EC 5.4.2.8), encoded by (b2048) or (PA5322) or (AT2G45790) or (G-10180) or () or (G-151).
- alpha-D-mannose 1-phosphate <-> D-mannopyranose 6-phosphate in the CCO-CYTOSOL. D-Mannose 6-phosphate 1,6-phosphomutase (EC 5.4.2.8), encoded by (b2048) or (PA5322) or (AT2G45790) or (G-10180) or () or (G-151).